Organism: Gluconobacter oxydans
Category: Metabolite Pathway / Metabolic
Propagated by homology from SMP0653534

## Description
The metabolism of 1-Acyl-sn-glycero-3-phosphoethanolamine compounds represents a tightly coordinated sequence of biosynthetic and degradative processes that connect lipid metabolism with central carbon pathways such as glycolysis. The pathway typically begins with the formation of glycerol 3-phosphate, generated through the NADPH-dependent reduction of dihydroxyacetone phosphate (DHAP) by glycerol-3-phosphate dehydrogenase, linking the lipid pathway to glycolytic intermediates. This glycerol 3-phosphate then serves as a foundational scaffold for phospholipid biosynthesis. In the first acylation step, glycerol-3-phosphate acyltransferase transfers an acyl group from a corresponding acyl-CoA (such as lauroyl-, myristoyl-, or palmitoyl-CoA) to the sn-1 position, producing a lysophosphatidic acid (LysoPA) species. A second acyl chain, typically unsaturated, is added at the sn-2 position by 1-acylglycerol-3-phosphate O-acyltransferase, forming a fully acylated phosphatidic acid (PA). This PA is then activated by CDP-diglyceride synthetase using cytidine triphosphate (CTP) to yield CDP-diacylglycerol (CDP-DG), a key intermediate in the biosynthesis of phospholipids. Through the action of phosphatidylserine synthase, L-serine is incorporated to form phosphatidylserine (PS), which is subsequently decarboxylated by phosphatidylserine decarboxylase to produce phosphatidylethanolamine (PE). This PE can then undergo N-acylation of its ethanolamine headgroup, catalyzed by phospholipase A1, which transfers an additional acyl group (often saturated) from an acyl-CoA to form 1-Acyl-sn-glycero-3-phosphoethanolamine (N-acyl-PE). At this point, the N-acyl-PE molecule may function as a membrane-associated signaling or structural lipid. However, it can also be routed back into central metabolism. Glycerophosphoryl diester phosphodiesterase hydrolyzes the compound to yield 1-acyl-sn-glycerol 3-phosphate, ethanolamine, and a proton. The liberated ethanolamine is further catabolized by ethanolamine ammonia-lyase, which converts it into acetaldehyde and ammonia. Acetaldehyde is then oxidized by acetaldehyde dehydrogenase in the presence of NAD⁺ and Coenzyme A to form acetyl-CoA, a core metabolic intermediate that feeds directly into the TCA cycle or glycolysis via the acetyl-CoA.

Pathway: 2-Acyl-sn-glycero-3-phosphoglycerol (N-C14:1) metabolism (SMP0681124)